One subsystem of Achromobacter xylosoxidans GCA_001276315.1 (cristalzucsd/Achromobacter_xylosoxidans), a genome-scale metabolic model of Achromobacter xylosoxidans: 8 reactions and 18 genes.
The model file names no subsystems; reactions are grouped by the subsystem or pathway that their identifiers have in BiGG, VMH, KEGG or MetaCyc, so a group may be only a fragment of its pathway.

1. Glycolaldehyde dehydrogenase, EC 1.2.1.21
   NAD+ + H2O + Glycolaldehyde -> 2 H+ + Glycolate + NADH  (cytoplasm)
   Genes: G_KOQ56180__46__1 or G_KOQ60392__46__1 or G_KOQ60392__46__1 or G_KOQ60392__46__1 or G_KOQ58000__46__1 or G_KOQ57682__46__1 or G_KOQ61096__46__1 or G_KOQ51427__46__1
   Rhea 20004, 20002; KEGG R01333; MetaNetX MNXR100060

2. Formyltetrahydrofolate deformylase, EC 3.5.1.10
   10-Formyltetrahydrofolate + H2O -> H+ + 5,6,7,8-Tetrahydrofolate + Formate  (cytoplasm)
   Genes: G_KOQ49906__46__1
   Rhea 19833, 19835; KEGG R00944; MetaNetX MNXR99669

3. Glycine Cleavage System, EC 1.4.4.2, 1.8.1.4, 2.1.2.10
   NAD+ + 5,6,7,8-Tetrahydrofolate + Glycine -> Ammonium + 5,10-Methylenetetrahydrofolate + NADH + CO2  (cytoplasm)
   Genes: (G_KOQ56883__46__1 and G_KOQ58534__46__1 and G_KOQ58355__46__1 and G_KOQ55717__46__1 and G_KOQ57277__46__1) or (G_KOQ60487__46__1 and G_KOQ60489__46__1 and G_KOQ60488__46__1)
   Rhea 27760, 27759; KEGG R01221; MetaNetX MNXR100330

4. 5,10-methylenetetrahydrofolate reductase (NADH), EC 1.5.1.20
   2 H+ + 5,10-Methylenetetrahydrofolate + NADH -> 5-Methyltetrahydrofolate + NAD+  (cytoplasm)
   Genes: G_KOQ59760__46__1
   Rhea 19822, 19823; KEGG R07168; MetaNetX MNXR101751

5. Methylenetetrahydrofolate dehydrogenase (NADP), EC 1.5.1.5
   NADP+ + 5,10-Methylenetetrahydrofolate <-> 5,10-Methenyltetrahydrofolate + NADPH  (cytoplasm)
   Genes: G_KOQ58350__46__1
   Rhea 22814, 22813; KEGG R01220; MetaNetX MNXR101749

6. Tetrahydrofolate aminomethyltransferase, EC 2.1.2.10
   H2O + 5,10-Methenyltetrahydrofolate -> H+ + 5-Formyltetrahydrofolate  (cytoplasm)
   Genes: G_KOQ60487__46__1
   Rhea 34770, 34769; KEGG R02300; MetaNetX MNXR99614

7. Aminomethyltransferase, EC 2.1.2.10
   H+ + 5-Formyltetrahydrofolate -> H2O + 5,10-Methenyltetrahydrofolate  (cytoplasm)
   Genes: G_KOQ60487__46__1 or G_KOQ59773__46__1
   Rhea 34770, 34769; KEGG R02300; MetaNetX MNXR99614

8. Methenyltetrahydrofolate cyclohydrolase, EC 3.5.4.9, 1.5.1.15
   H2O + 5,10-Methenyltetrahydrofolate <-> 10-Formyltetrahydrofolate + H+  (cytoplasm)
   Genes: G_KOQ58350__46__1
   Rhea 23701, 23700; KEGG R01655; MetaNetX MNXR101748

Subsystem: Folate Metabolism